One subsystem of Microcystis_SEED_model (TZhang-ui/cyanobacteria-thermal-boundaries), a genome-scale metabolic model of an organism or community that the file does not name: 4 reactions and 1 gene.
The model file names no subsystems; reactions are grouped by the subsystem or pathway that their identifiers have in BiGG, VMH, KEGG or MetaCyc, so a group may be only a fragment of its pathway.

reaction | equation | compartment | EC | gene rule | PMID
sinapoyl aldehyde:NAD oxidoreductase | H2O + NAD + Sinapaldehyde <=> NADH + 2 H+ + Sinapate | cytosol_0 | 1.2.1.68 | O53_4976 | -
sinapoyl aldehyde:NADP oxidoreductase | H2O + NADP + Sinapaldehyde <=> NADPH + 2 H+ + Sinapate | cytosol_0 | 1.2.1.68 | O53_4976 | -
Coniferyl aldehyde:NAD oxidoreductase | H2O + NAD + Ferulaldehyde <=> NADH + 2 H+ + Ferulate | cytosol_0 | 1.2.1.68 | O53_4976 | -
Coniferyl aldehyde:NADP oxidoreductase | H2O + NADP + Ferulaldehyde <=> NADPH + 2 H+ + Ferulate | cytosol_0 | 1.2.1.68 | O53_4976 | -

Subsystem: Phenylpropanoid biosynthesis